Pathway: Biotin metabolism - Bacillus thuringiensis serovar thuringiensis IS5056
KEGG pathway btht00780
Organism: Bacillus thuringiensis serovar thuringiensis IS5056 (Prokaryotes > Bacteria > Bacilli > Bacillus)
Derived from the reference map by orthology, which does not show that the pathway is active here.
Only part of this genome's gene assignments is listed here.
Class: Metabolism > Metabolism of cofactors and vitamins

## Reactions
  Malonyl-[acyl-carrier protein] => Malonyl-[acp] methyl ester. S-Adenosyl-L-methionine + Malonyl-[acyl-carrier protein] <=> S-Adenosyl-L-homocysteine + Malonyl-[acp] methyl ester (R09543, EC 2.1.1.197). Catalysed by malonyl-CoA O-methyltransferase: H175_ch4189.
  3-Ketoglutaryl-[acp] methyl ester => 3-Hydroxyglutaryl-[acp] methyl ester. 3-Ketoglutaryl-[acp] methyl ester + NADPH + H+ <=> 3-Hydroxyglutaryl-[acp] methyl ester + NADP+ (R10116, EC 1.1.1.100). Catalysed by 3-oxoacyl-[acyl-carrier protein] reductase: H175_ch3307.
  3-Ketopimeloyl-[acp] methyl ester => 3-Hydroxypimeloyl-[acp] methyl ester. 3-Ketopimeloyl-[acp] methyl ester + NADPH + H+ <=> 3-Hydroxypimeloyl-[acp] methyl ester + NADP+ (R10120, EC 1.1.1.100). Catalysed by 3-oxoacyl-[acyl-carrier protein] reductase: H175_ch3307.
  Dethiobiotin => Biotin. Dethiobiotin + Sulfur donor + 2 S-Adenosyl-L-methionine + 2 e- + 2 H+ <=> Biotin + 2 L-Methionine + 2 5'-Deoxyadenosine (R01078, EC 2.8.1.6). Catalysed by biotin synthase: H175_ch4188.
  Biotin => Biotinyl-5'-AMP. ATP + Biotin <=> Diphosphate + Biotinyl-5'-AMP (R01074, EC 6.3.4.15). Catalysed by BirA family transcriptional regulator, biotin operon repressor / biotin---[acetyl-CoA-carboxylase] ligase: H175_ch1482.
  Biotinyl-5'-AMP => Holo-[carboxylase]. Biotinyl-5'-AMP + Apo-[carboxylase] <=> AMP + Holo-[carboxylase] (R05145, EC 6.3.4.15). Catalysed by BirA family transcriptional regulator, biotin operon repressor / biotin---[acetyl-CoA-carboxylase] ligase: H175_ch1482.

## Modules complete in this genome
  Biotin biosynthesis, pimeloyl-ACP/CoA => biotin (M00123)
  Pimeloyl-ACP biosynthesis, BioC-BioH pathway, malonyl-ACP => pimeloyl-ACP (M00572)
